One subsystem of Path2Models BMID000000141860, a genome-scale metabolic model of Acidovorax avenae (strain ATCC 19860 / DSM 7227 / JCM 20985 / NCPPB 1011): 15 reactions and 23 genes.
The model assigns no subsystems; reactions are grouped by the KEGG pathway of their KEGG reaction, so a group may be only a fragment of its pathway. Arrows are two-way because the pipeline did not curate directions.

reaction | equation | compartment | EC | gene rule | PMID
D-glucose-6-phosphate:NADP+ 1-oxidoreductase | H(+) + 6-O-phosphono-D-glucono-1,5-lactone + NADPH <=> NADP(+) + beta-D-glucose 6-phosphate(2-) | intracellular | 1.1.1.49 | zwf | -
Isocitrate:NADP+ oxidoreductase (decarboxylating) | CO(2) + 2-oxoglutarate + NADPH <=> NADP(+) + isocitrate(3-) | intracellular | 1.1.1.42 | icd | -
S-adenosylmethioninamine:spermidine 3-aminopropyltransferase | H(+) + 5'-S-methyl-5'-thioadenosine + spermine(4+) <=> spermidine(3+) + S-adenosylmethioninaminium | intracellular | 2.5.1.16, 2.5.1.22 | ACAV_RS23420 | -
S-adenosylmethioninamine:putrescine 3-aminopropyltransferase | H(+) + spermidine(3+) + 5'-S-methyl-5'-thioadenosine <=> putrescine + S-adenosylmethioninaminium | intracellular | 2.5.1.16 | ACAV_RS23420 | -
S-adenosylmethioninamine:cadaverine 3-aminopropyltransferase | H(+) + 5'-S-methyl-5'-thioadenosine + aminopropylcadaverine <=> S-adenosylmethioninaminium + cadaverine | intracellular | 2.5.1.16 | ACAV_RS23420 | -
(5-Glutamyl)-peptide:amino-acid 5-glutamyltransferase | H2O + R-S-Glutathione <=> H(+) + R-S-Cysteinylglycine + L-glutamate | intracellular | 2.3.2.2 | ACAV_RS02710 or ggt or ACAV_RS07090 or ggt or ggt | -
R04951 | H2O + R-S-Cysteinylglycine <=> S-alkyl-L-cysteine + glycine | intracellular | 3.4.11.1, 3.4.11.2, 3.4.11.23, 3.4.13.- | pepN or ACAV_RS10340 or ACAV_RS11225 | -
gamma-L-glutamyl-L-cysteine:glycine ligase (ADP-forming) | H(+) + glutathione + ADP + phosphate <=> glycine + ATP + L-gamma-glutamyl-L-cysteinate(1-) | intracellular | 6.3.2.3 | gshB | -
L-glutamate:L-cysteine gamma-ligase (ADP-forming) | H(+) + L-gamma-glutamyl-L-cysteinate(1-) + ADP + phosphate <=> ATP + L-cysteine zwitterion + L-glutamate | intracellular | 6.3.2.2 | gshA or gshA | -
L-cysteinylglycine dipeptidase | H2O + L-cysteinylglycine <=> glycine + L-cysteine zwitterion | intracellular | 3.4.11.1, 3.4.11.2, 3.4.11.23, 3.4.13.-, 3.4.13.18, 3.4.13.3 | pepN or ACAV_RS10340 or ACAV_RS11225 | -
glutathione gamma-glutamylaminopeptidase | H2O + glutathione <=> L-cysteinylglycine + L-glutamate | intracellular | 2.3.2.2, 3.4.11.4, 3.4.19.13 | ACAV_RS02710 or ggt or ACAV_RS07090 or ggt or ggt | -
glutathione:L-amino-acid 5-glutamyltransferase | H(+) + an L-amino acid + glutathione <=> 5-L-glutamyl amino acid + L-cysteinylglycine | intracellular | 2.3.2.2 | ACAV_RS02710 or ggt or ACAV_RS07090 or ggt or ggt | -
5-oxo-L-proline amidohydrolase (ATP-hydrolysing) | 2 H2O + ATP + 5-oxo-L-prolinate <=> H(+) + ADP + L-glutamate + phosphate | intracellular | 3.5.2.9 | ACAV_RS09695 | -
RX:glutathione R-transferase | hexyl group + R-S-Glutathione <=> glutathione + RX | intracellular | 2.5.1.18 | gstA or ACAV_RS01530 or ACAV_RS03550 or ACAV_RS09515 or ACAV_RS10150 or ACAV_RS15200 or ACAV_RS20230 or ACAV_RS21710 or ACAV_RS22870 | -
glutathione:hydrogen-peroxide oxidoreductase | hydrogen peroxide + 2 glutathione <=> glutathione disulfide(2-) + 2 H2O | intracellular | 1.11.1.9 | ACAV_RS01485 or ACAV_RS22865 | -

Genes: zwf, ACAV_RS23420, pepN, ACAV_RS10340, ACAV_RS11225, ACAV_RS02710, ggt, ACAV_RS07090, ACAV_RS01485, ACAV_RS22865, icd, gshB, gshA, ACAV_RS09695, gstA, ACAV_RS01530, ACAV_RS03550, ACAV_RS09515, ACAV_RS10150, ACAV_RS15200, ACAV_RS20230, ACAV_RS21710, ACAV_RS22870

Subsystem: Glutathione metabolism